Path2Models BMID000000141146: Inositol phosphate metabolism
Organism: Mycoplasma fermentans (strain JER)
1 reaction and 2 genes.
The model assigns no subsystems; reactions are grouped by the KEGG pathway of their KEGG reaction, so a group may be only a fragment of its pathway. Arrows are two-way because the pipeline did not curate directions.

1. D-glyceraldehyde-3-phosphate aldose-ketose-isomerase, EC 5.3.1.1
   glycerone phosphate <=> D-glyceraldehyde 3-phosphate  (intracellular)
   Genes: MFE_03840 or MetaCyc_GI6C_380_MONOMER

Genes: MFE_03840, MetaCyc_GI6C_380_MONOMER